D-Glutamine and D-glutamate metabolism in Ralstonia metallidurans (strain CH34 / ATCC 43123 / DSM 2839)
Subsystem of Path2Models BMID000000140463, a genome-scale metabolic model of Ralstonia metallidurans (strain CH34 / ATCC 43123 / DSM 2839). It holds 7 reactions and 24 genes.
The model assigns no subsystems; reactions are grouped by the KEGG pathway of their KEGG reaction, so a group may be only a fragment of its pathway. Arrows are two-way because the pipeline did not curate directions.

1. L-Glutamine amidohydrolase (MNXR32746_i), EC 1.4.1.13, 1.4.7.1, 3.5.1.2, 3.5.1.38, 4.3.3.6, 6.3.5.4, 6.3.5.5
   H2O + L-glutamine zwitterion <-> NH4(+) + L-glutamate  (intracellular)
   Genes: Rmet_3760 or Rmet_1583 or Rmet_2062 or MetaCyc_GJ5G_1650_MONOMER or MetaCyc_GJ5G_5455_MONOMER or MetaCyc_GJ5G_4164_MONOMER or MetaCyc_GJ5G_2331_MONOMER or MetaCyc_GJ5G_2333_MONOMER or MetaCyc_GJ5G_3487_MONOMER or MetaCyc_GJ5G_3488_MONOMER

2. L-glutamate:NAD+ oxidoreductase (deaminating) (MNXR32818_i), EC 1.4.1.2, 1.4.1.3, 1.4.1.4
   H2O + NAD(+) + L-glutamate <-> H(+) + NADH(2-) + NH4(+) + 2-oxoglutarate  (intracellular)
   Genes: Rmet_1181 or Rmet_0398 or Rmet_5114 or Rmet_3262 or Rmet_3263 or MetaCyc_GJ5G_1231_MONOMER

3. L-Glutamate:NADP+ oxidoreductase (deaminating) (MNXR33333_i), EC 1.4.1.13, 1.4.1.2, 1.4.1.3, 1.4.1.4
   H2O + NADP(+) + L-glutamate <-> H(+) + NH4(+) + 2-oxoglutarate + NADPH  (intracellular)
   Genes: Rmet_0398 or Rmet_5114 or Rmet_1181 or Rmet_3262 or Rmet_3263 or MetaCyc_GJ5G_5606_MONOMER or MetaCyc_GJ5G_3487_MONOMER or MetaCyc_GJ5G_3488_MONOMER or MetaCyc_GJ5G_411_MONOMER

4. D-Glutamine amidohydrolase (MNXR6613_i), EC 3.5.1.2, 3.5.1.35, 3.5.1.38
   NH4(+) + D-glutamate <-> D-glutamine + H2O  (intracellular)
   Genes: Rmet_1583 or Rmet_3760

5. glutamate racemase (MNXR31606_i), EC 5.1.1.3
   L-glutamate <-> D-glutamate  (intracellular)
   Genes: Rmet_2274 or MetaCyc_GJ5G_2419_MONOMER

6. UDP-N-acetylmuramoyl-L-alanine:D-glutamate ligase(ADP-forming) (MNXR5205_i), EC 6.3.2.9
   H(+) + ADP + phosphate + UDP-N-acetylmuramoyl-L-alanyl-D-glutamate(4-) <-> UDP-N-acetylmuramoyl-L-alaninate(3-) + ATP + D-glutamate  (intracellular)
   Genes: Rmet_3130 or MetaCyc_GJ5G_3339_MONOMER

7. UDP-N-acetylmuramate:L-alanine ligase (ADP-forming) (MNXR55986_i), EC 6.3.2.8
   H(+) + UDP-N-acetylmuramoyl-L-alaninate(3-) + ADP + phosphate <-> ATP + L-alanine zwitterion + UDP-N-acetyl-alpha-D-muramate  (intracellular)
   Genes: Rmet_3127 or MetaCyc_GJ5G_3336_MONOMER